A KEGG organism pathway
Organism: Serratia marcescens subsp. marcescens Db11 (Prokaryotes > Bacteria > Enterobacteria > Serratia)
Genes are placed on KEGG's reference pathway by orthology. The organism may not use every step.

Reaction sequence 1
1. L-Aspartate => 4-Phospho-L-aspartate. ATP + L-Aspartate <=> ADP + 4-Phospho-L-aspartate (R00480, EC 2.7.2.4). Catalysed by aspartate kinase: lysC (SMDB11_3734); bifunctional aspartokinase / homoserine dehydrogenase 1: thrA (SMDB11_0001); bifunctional aspartokinase / homoserine dehydrogenase 2: metL (SMDB11_4009).
2. 4-Phospho-L-aspartate => L-Aspartate 4-semialdehyde. L-Aspartate 4-semialdehyde + Orthophosphate + NADP+ <=> 4-Phospho-L-aspartate + NADPH + H+ (R02291, EC 1.2.1.11). Catalysed by aspartate-semialdehyde dehydrogenase: asd (SMDB11_3892).
3. L-Aspartate 4-semialdehyde <=> L-Homoserine. L-Homoserine + NAD+ <=> L-Aspartate 4-semialdehyde + NADH + H+ (R01773, EC 1.1.1.3). Catalysed by bifunctional aspartokinase / homoserine dehydrogenase 1: thrA; bifunctional aspartokinase / homoserine dehydrogenase 2: metL. Alternatively: L-Homoserine + NADP+ <=> L-Aspartate 4-semialdehyde + NADPH + H+ (R01775, EC 1.1.1.3). Catalysed by bifunctional aspartokinase / homoserine dehydrogenase 1: thrA; bifunctional aspartokinase / homoserine dehydrogenase 2: metL.
4. L-Homoserine => O-Phospho-L-homoserine. ATP + L-Homoserine <=> ADP + O-Phospho-L-homoserine (R01771, EC 2.7.1.39). Catalysed by homoserine kinase: thrB (SMDB11_0002).
5. O-Phospho-L-homoserine => L-Threonine. O-Phospho-L-homoserine + H2O <=> L-Threonine + Orthophosphate (R01466, EC 4.2.3.1). Catalysed by threonine synthase: thrC (SMDB11_0003).

Reaction sequence 2
1. 3-Phospho-D-glycerate <=> 3-Phosphonooxypyruvate. 3-Phospho-D-glycerate + NAD+ <=> 3-Phosphonooxypyruvate + NADH + H+ (R01513, EC 1.1.1.95). Catalysed by D-3-phosphoglycerate dehydrogenase / 2-oxoglutarate reductase: serA (SMDB11_3320).
2. 3-Phosphonooxypyruvate <=> O-Phospho-L-serine. O-Phospho-L-serine + 2-Oxoglutarate <=> 3-Phosphonooxypyruvate + L-Glutamate (R04173, EC 2.6.1.52). Catalysed by phosphoserine aminotransferase: serC (SMDB11_0989).
3. O-Phospho-L-serine => L-Serine. O-Phospho-L-serine + H2O <=> L-Serine + Orthophosphate (R00582, EC 3.1.3.3). Catalysed by phosphoserine phosphatase: serB (SMDB11_4745).

Reaction sequence 3
1. Choline => Betaine aldehyde. Choline + Acceptor <=> Betaine aldehyde + Reduced acceptor (R01025, EC 1.1.99.1). Catalysed by choline dehydrogenase: betA (SMDB11_0785).
2. Betaine aldehyde => Betaine. Betaine aldehyde + NAD+ + H2O <=> Betaine + NADH + 2 H+ (R02565, EC 1.2.1.8). Catalysed by betaine-aldehyde dehydrogenase: betB (SMDB11_0784). Alternatively: Betaine aldehyde + NADP+ + H2O <=> Betaine + NADPH + 2 H+ (R02566, EC 1.2.1.8). Catalysed by betaine-aldehyde dehydrogenase: betB.

Reaction sequence 4
1. Glycine + Lipoylprotein <=> [Protein]-S8-aminomethyldihydrolipoyllysine + CO2 (R03425, EC 1.4.4.2). Catalysed by glycine cleavage system P protein (glycine dehydrogenase): gcvP (SMDB11_3310).
2. [Protein]-S8-aminomethyldihydrolipoyllysine + Tetrahydrofolate <=> Dihydrolipoylprotein + 5,10-Methylenetetrahydrofolate + Ammonia (R04125, EC 2.1.2.10). Catalysed by glycine cleavage system T protein (aminomethyltransferase): gcvT (SMDB11_3312).
3. Dihydrolipoylprotein => Lipoylprotein. Dihydrolipoylprotein + NAD+ <=> Lipoylprotein + NADH + H+ (R03815, EC 1.8.1.4). Catalysed by dihydrolipoyl dehydrogenase: SMDB11_3999, lpdA (SMDB11_3417).
4. From the substrate of step 2: Glycine + Tetrahydrofolate => Ammonia + 5,10-Methylenetetrahydrofolate. Glycine + Tetrahydrofolate + NAD+ <=> 5,10-Methylenetetrahydrofolate + Ammonia + CO2 + NADH + H+ (R01221, EC 1.4.1.27). Catalysed by glycine cleavage system P protein (glycine dehydrogenase): gcvP; dihydrolipoyl dehydrogenase: SMDB11_3999, lpdA; glycine cleavage system T protein (aminomethyltransferase): gcvT; glycine cleavage system H protein: gcvH (SMDB11_3311).

Reaction sequence 5
1. L-Serine + L-Homocysteine => L-Cystathionine. L-Serine + L-Homocysteine <=> L-Cystathionine + H2O (R01290, EC 4.2.1.22). Catalysed by cystathionine beta-synthase: SMDB11_0903.
2. L-Cystathionine <=> L-Cysteine. L-Cystathionine + H2O <=> L-Cysteine + Ammonia + 2-Oxobutanoate (R01001, EC 4.4.1.1). Catalysed by cystathionine gamma-lyase: SMDB11_0902.

Further reactions
  L-Aspartate 4-semialdehyde => L-2,4-Diaminobutanoate. L-Glutamate + L-Aspartate 4-semialdehyde <=> 2-Oxoglutarate + L-2,4-Diaminobutanoate (R06977, EC 2.6.1.76). Catalysed by diaminobutyrate-2-oxoglutarate transaminase: dat (SMDB11_1683).
  Glycine <=> L-Serine. 5,10-Methylenetetrahydrofolate + Glycine + H2O <=> Tetrahydrofolate + L-Serine (R00945, EC 2.1.2.1). Catalysed by glycine hydroxymethyltransferase: glyA (SMDB11_3026).
  L-Serine => Pyruvate. L-Serine <=> Pyruvate + Ammonia (R00220, EC 4.3.1.17, 4.3.1.19). Catalysed by L-serine dehydratase: sdaA (SMDB11_2084), sdaB (SMDB11_0918); threonine dehydratase: ilvA (SMDB11_3981), SMDB11_4157.
  L-2,4-Diaminobutanoate => 1,3-Diaminopropane. L-2,4-Diaminobutanoate <=> 1,3-Diaminopropane + CO2 (R07650, EC 4.1.1.86). Catalysed by L-2,4-diaminobutyrate decarboxylase: ddc (SMDB11_1682).
  L-Threonine <=> Glycine. L-Threonine <=> Glycine + Acetaldehyde (R00751, EC 4.1.2.48). Catalysed by threonine aldolase: ltaE (SMDB11_0957).
  Glycine <=> L-2-Amino-3-oxobutanoic acid. Acetyl-CoA + Glycine <=> CoA + L-2-Amino-3-oxobutanoic acid (R00371, EC 2.3.1.29). Catalysed by glycine C-acetyltransferase: kbl (SMDB11_4048).
  Glycine => 5-Aminolevulinate. Succinyl-CoA + Glycine <=> 5-Aminolevulinate + CoA + CO2 (R00830, EC 2.3.1.37). Catalysed by 5-aminolevulinate synthase: SMDB11_1078.
  Glycine <=> L-Allothreonine. L-Allothreonine <=> Glycine + Acetaldehyde (R06171, EC 4.1.2.48). Catalysed by threonine aldolase: ltaE.
  L-Allothreonine => L-2-Amino-3-oxobutanoic acid. L-Allothreonine + NADP+ <=> L-2-Amino-3-oxobutanoic acid + NADPH + H+ (R10851, EC 1.1.1.381). Catalysed by 3-hydroxy acid dehydrogenase / malonic semialdehyde reductase: SMDB11_1102, SMDB11_1559.
  L-Threonine => 2-Oxobutanoate. L-Threonine <=> 2-Oxobutanoate + Ammonia (R00996, EC 4.3.1.19). Catalysed by threonine dehydratase: ilvA, SMDB11_4157.
  L-Threonine => L-2-Amino-3-oxobutanoic acid. L-Threonine + NAD+ <=> L-2-Amino-3-oxobutanoic acid + NADH + H+ (R01465, EC 1.1.1.103). Catalysed by threonine 3-dehydrogenase: tdh (SMDB11_4047).
  L-Serine <=> D-Serine (R00589, EC 5.1.1.10). Catalysed by amino-acid racemase: SMDB11_2812.
  D-Serine <=> Pyruvate. D-Serine <=> Pyruvate + Ammonia (R00221, EC 4.3.1.18). Catalysed by D-serine dehydratase: dsdA (SMDB11_1763).
  L-Serine => L-Cysteine. L-Serine + Hydrogen sulfide <=> L-Cysteine + H2O (R00891, EC 4.2.1.22). Catalysed by cystathionine beta-synthase: SMDB11_0903.
  L-Serine => Phosphatidylserine. CDP-diacylglycerol + L-Serine <=> CMP + Phosphatidylserine (R01800, EC 2.7.8.8). Catalysed by CDP-diacylglycerol---serine O-phosphatidyltransferase: pssA (SMDB11_3139).
  L-Serine => L-Tryptophan. L-Serine + Indoleglycerol phosphate <=> L-Tryptophan + D-Glyceraldehyde 3-phosphate + H2O (R02722, EC 4.2.1.20). Catalysed by tryptophan synthase alpha chain: trpA (SMDB11_1938); tryptophan synthase beta chain: trpB (SMDB11_1937).
  D-Glycerate <=> Hydroxypyruvate. D-Glycerate + NAD+ <=> Hydroxypyruvate + NADH + H+ (R01388, EC 1.1.1.81). Catalysed by glyoxylate/hydroxypyruvate/2-ketogluconate reductase: tkrA (SMDB11_4168); glyoxylate/hydroxypyruvate reductase: SMDB11_1201.
  D-Glycerate <=> Hydroxypyruvate. D-Glycerate + NADP+ <=> Hydroxypyruvate + NADPH + H+ (R01392, EC 1.1.1.79, 1.1.1.81). Catalysed by glyoxylate/hydroxypyruvate/2-ketogluconate reductase: tkrA; glyoxylate/hydroxypyruvate reductase: SMDB11_1201.
  D-Glycerate => 2-Phospho-D-glycerate. D-Glycerate + ATP <=> 2-Phospho-D-glycerate + ADP (R08572, EC 2.7.1.165). Catalysed by glycerate 2-kinase: SMDB11_0385.
  2-Phospho-D-glycerate <=> 3-Phospho-D-glycerate (R01518, EC 5.4.2.11, 5.4.2.12). Catalysed by 2,3-bisphosphoglycerate-dependent phosphoglycerate mutase: gpmA (SMDB11_0535); 2,3-bisphosphoglycerate-independent phosphoglycerate mutase: SMDB11_4044; 2,3-bisphosphoglycerate-dependent phosphoglycerate mutase: gpmB (SMDB11_4758).

The pathway described above: Glycine, serine and threonine metabolism - Serratia marcescens subsp. marcescens Db11
KEGG pathway smac00260
Class: Metabolism > Amino acid metabolism

Modules complete in this genome
  Serine biosynthesis, glycerate-3P => serine (M00020)
  Cysteine biosynthesis, homocysteine + serine => cysteine (M00338)
  Threonine biosynthesis, aspartate => homoserine => threonine (M00018)
  Betaine biosynthesis, choline => betaine (M00555)
  Glycine cleavage system (M00621)
